Valine, leucine and isoleucine degradation in Cronobacter sakazakii
Subsystem of KBase model GCF_000982825.1, a genome-scale metabolic model of Cronobacter sakazakii. It holds 7 reactions and 5 genes.
The model file names no subsystems; reactions are grouped by the subsystem or pathway that their identifiers have in BiGG, VMH, KEGG or MetaCyc, so a group may be only a fragment of its pathway.

- NAD + 2-methyl-3-hydroxy-butyryl-CoA ⇌ NADH + H+ + 2-Methylacetoacetyl-CoA in the cytosol. (2S,3S)-3-hydroxy-2-methylbutanoyl-CoA:NAD+ oxidoreductase (EC 1.1.1.178, 1.1.1.35), encoded by CSK29544_RS03325 and CSK29544_RS10865. KEGG R04203.
- Acetyl-CoA + Propionyl-CoA ⇌ CoA + 2-Methylacetoacetyl-CoA in the cytosol. acetyl-CoA:propanoyl-CoA 2-C-acetyltransferase (EC 2.3.1.16, 2.3.1.9), encoded by CSK29544_RS10860 and CSK29544_RS03330. KEGG R00927.
- 2-Oxoglutarate + L-Isoleucine ⇌ L-Glutamate + 3MOP in the cytosol. L-Isoleucine:2-oxoglutarate aminotransferase (EC 2.6.1.42), encoded by CSK29544_RS03675. KEGG R02199.
- 2-Oxoglutarate + L-Valine ⇌ L-Glutamate + 3-Methyl-2-oxobutanoate in the cytosol. L-Valine:2-oxoglutarate aminotransferase (EC 2.6.1.42, 2.6.1.6), encoded by CSK29544_RS03675. KEGG R01214.
- 2-Oxoglutarate + L-Leucine ⇌ L-Glutamate + 4MOP in the cytosol. L-Leucine:2-oxoglutarate aminotransferase (EC 2.6.1.42, 2.6.1.6, 2.6.1.67), encoded by CSK29544_RS03675. KEGG R01090.
- H2O + Methacrylyl-CoA ⇌ (S)-3-Hydroxyisobutyryl-CoA in the cytosol. (S)-3-Hydroxyisobutyryl-CoA hydro-lyase (EC 4.2.1.17), encoded by CSK29544_RS03325 and CSK29544_RS10865. KEGG R04224.
- 2-methyl-3-hydroxy-butyryl-CoA ⇌ H2O + Tiglyl-CoA in the cytosol. (2S,3S)-3-Hydroxy-2-methylbutanoyl-CoA hydro-liase (EC 4.2.1.17), encoded by CSK29544_RS03325 and CSK29544_RS10865. KEGG R04204.